ammonia assimilation cycle III in an organism or community that the file does not name
Subsystem of L_lactis_NZ9000 (DriesClose/Validation-PaRMMoSaHN), a genome-scale metabolic model of an organism or community that the file does not name. It holds 5 reactions and 3 genes.

reaction | equation | compartment | EC | gene rule | PMID
rxn01153_c0: D-Glutamine amidohydrolase | H2O + D-Glutamine → NH3 + D-Glutamate | cytosol | 3.5.1.38, 3.5.1.2 | KDHFCO_05095 and KDHFCO_06765 | -
rxn31278_c0: glutamine synthetase, putative | ATP + NH3 + Undecaprenyl-diphospho-N-acetylmuramoyl-(N-acetylglucosamine)-L-alanyl-D-glutamyl-L-lysyl-D-alanyl-D-alanine → Phosphate + H+ + ADP + Undecaprenyl-diphospho-N-acetylmuramoyl-(N-acetylglucosamine)-L-alanyl-D-glutaminyl-L-lysyl-D-alanyl-D-alanine | cytosol | 6.3.1.2 | KDHFCO_12920 | -
rxn31279_c0: glutamine synthetase, putative | ATP + NH3 + Undecaprenyl-diphospho-N-acetylmuramoyl--N-acetylglucosamine-L-ala-D-glu-meso-2-6-diaminopimeloyl-D-ala-D-ala → Phosphate + H+ + ADP + Undecaprenyl-diphospho-N-acetylmuramoyl-(N-acetylglucosamine)-L-alanyl-D-glutaminyl-meso-2,6-diaminopimeloyl-D-alanyl-D-alanine | cytosol | 6.3.1.2 | KDHFCO_12920 | -
rxn00187_c0: L-Glutamate:ammonia ligase (ADP-forming) | ATP + L-Glutamate + NH3 → Phosphate + H+ + ADP + L-Glutamine | cytosol | 6.3.1.2 | KDHFCO_12920 | -
rxn00189_c0: L-Glutamine amidohydrolase | H2O + L-Glutamine → L-Glutamate + NH3 | cytosol | 3.5.1.38, 3.5.1.2 | KDHFCO_05095 and KDHFCO_06765 | -

Genes: KDHFCO_12920, KDHFCO_05095, KDHFCO_06765